Nucleotide salvage pathway in Bacillus subtilis subsp subtilis str JH642
Subsystem of AGORA2 Bacillus subtilis subsp subtilis str JH642, a genome-scale metabolic model of Bacillus subtilis subsp subtilis str JH642, version 2.01. It holds 4 reactions and 4 genes.

1. Adenine Phosphoribosyltransferase (ADPT), EC 2.4.2.7, 2.4.2.8
   Adenine + 5-Phospho-alpha-D-ribose 1-diphosphate → AMP + Diphosphate  (cytosol)
   Genes: JH642_RS14990
   Rhea 16612; KEGG R00190; MetaNetX MNXR95482

2. Guanine Phosphoribosyltransferase (GUAPRT), EC 2.4.2.22, 2.4.2.7, 2.4.2.8
   Guanine + 5-Phospho-alpha-D-ribose 1-diphosphate → GMP + Diphosphate  (cytosol)
   Genes: JH642_RS00410
   Rhea 25427; KEGG R01229; MetaNetX MNXR100409

3. Hypoxanthine Phosphoribosyltransferase (Hypoxanthine) (HXPRT), EC 2.4.2.8
   Hypoxanthine + 5-Phospho-alpha-D-ribose 1-diphosphate → IMP + Diphosphate  (cytosol)
   Genes: JH642_RS00410
   Rhea 17976; KEGG R01132; MetaNetX MNXR100752

4. uracil phosphoribosyltransferase (UPPRT), EC 2.4.2.9
   5-Phospho-alpha-D-ribose 1-diphosphate + uracil → Diphosphate + UMP  (cytosol)
   Genes: JH642_RS08560 and (JH642_RS08560 or JH642_RS19925)
   KEGG R00966; MetaNetX MNXR105142

Genes: JH642_RS14990, JH642_RS00410, JH642_RS08560, JH642_RS19925